Lactobacillus delbrueckii subsp. bulgaricus CNCM I-1632 (Tjmoutinho/Lactobacillus): Riboflavin metabolism
Organism: Lactobacillus delbrueckii subsp. bulgaricus
7 reactions and 5 genes.
The model file names no subsystems; reactions are grouped by the subsystem or pathway that their identifiers have in BiGG, VMH, KEGG or MetaCyc, so a group may be only a fragment of its pathway.

1. D-ribulose 5-phosphate formate-lyase (L-3,4-dihydroxybutan-2-one 4-phosphate-forming), EC 4.1.99.12
   D-Ribulose5-phosphate → Formate + H+ + 3-4-dihydroxy-2-butanone4-phosphate  (cytosol)
   Genes: 1042399_._3_._peg_._1680 and 1042399_._3_._peg_._1680

2. 5-amino-6-(D-ribitylamino)uracil butanedionetransferase, EC 2.5.1.78
   4--1-D-Ribitylamino-5-aminouracil + 3-4-dihydroxy-2-butanone4-phosphate ⇌ 2 H2O + Phosphate + H+ + 6-7-Dimethyl-8--1-D-ribityllumazine  (cytosol)
   Genes: 1042399_._3_._peg_._1681 or 1042399_._3_._peg_._1682

3. GTP 7,8-8,9-dihydrolase (diphosphate-forming), EC 3.5.4.25
   3 H2O + GTP → PPi + Formate + 3 H+ + 2,5-Diamino-6-(5'-phosphoribosylamino)-4-pyrimidineone  (cytosol)
   Genes: 1042399_._3_._peg_._1680

4. 2,5-Diamino-6-hydroxy-4-(5-phosphoribosylamino)-pyrimidine 2-aminohydrolase, EC 3.5.4.26
   H2O + H+ + 2,5-Diamino-6-(5'-phosphoribosylamino)-4-pyrimidineone → NH3 + 5-Amino-6--5-phosphoribosylaminouracil  (cytosol)
   Genes: 1042399_._3_._peg_._1678 and 1042399_._3_._peg_._1678

5. 5-amino-6-(5-phosphoribitylamino)uracil:NADP+ 1'-oxidoreductase, EC 1.1.1.193
   NADP + 5-Amino-6--5-phosphoribitylaminouracil ⇌ NADPH + H+ + 5-Amino-6--5-phosphoribosylaminouracil  (cytosol)
   Genes: 1042399_._3_._peg_._1678 or 1042399_._3_._peg_._1678

6. ATP:riboflavin 5'-phosphotransferase, EC 2.7.1.26
   ATP + Riboflavin ⇌ ADP + FMN + H+  (cytosol)
   Genes: 1042399_._3_._peg_._253 and 1042399_._3_._peg_._253

7. ATP:FMN adenylyltransferase, EC 2.7.7.2
   ATP + FMN → PPi + FAD  (cytosol)
   Genes: 1042399_._3_._peg_._253 and 1042399_._3_._peg_._253

Genes: 1042399_._3_._peg_._1680, 1042399_._3_._peg_._253, 1042399_._3_._peg_._1681, 1042399_._3_._peg_._1682, 1042399_._3_._peg_._1678